One subsystem of EMBL GEMs Porphyromonas somerae DSM 23386, a genome-scale metabolic model of Porphyromonas somerae DSM 23386: 6 reactions and 6 genes.
The model file names no subsystems; reactions are grouped by the subsystem or pathway that their identifiers have in BiGG, VMH, KEGG or MetaCyc, so a group may be only a fragment of its pathway.

- Butanoyl-CoA <-> Isobutyryl-CoA in the cytosol. Isobutyryl-CoA mutase (EC 5.4.99.13), no gene assigned.
- Acetoacetate + Succinyl-CoA -> Acetoacetyl-CoA + Succinate in the cytosol. 3-oxoacid CoA-transferase (Succinyl-CoA: acetoacetate) (EC 2.8.3.5), encoded by WP_018028315.1.
- Menaquinone 8 [cytosol] + Succinate [cytosol] + 2 H+ [periplasm] -> Fumarate [cytosol] + 2 H+ [cytosol] + Menaquinol 8 [cytosol]. Fumarate reductase / succinate dehydrogenase (irreversible) (periplasmic, membrane potential dissipating), encoded by WP_018028095.1 and WP_018028096.1 and MWL85_RS06120 [WP_018028097_1].
- Gamma-hydroxybutyrate + Succinyl-CoA <-> Succinate + 4-Hydroxybutanoyl-CoA in the cytosol. 3-oxoacid CoA-transferase (Succinyl-CoA: 4-hydroxybutanoate), encoded by WP_018028315.1.
- ATP + Phosphate + Pyruvate -> AMP + H+ + Phosphoenolpyruvate + Diphosphate in the cytosol. Pyruvate,phosphate dikinase. (EC 2.7.9.1), encoded by WP_018027654.1.
- Vinylacetyl-CoA <-> Crotonoyl-CoA in the cytosol. Vinylacetyl-CoA Delta-isomerase (EC 5.3.3.3), encoded by MWL85_RS06500 [WP_018027584_1].

Genes: WP_018028095.1, WP_018028096.1, MWL85_RS06120, WP_018028315.1, WP_018027654.1, MWL85_RS06500

Subsystem: Central Metabolism